One subsystem of P3_C10 (Mvgnu/glyclact), a genome-scale metabolic model of an organism or community that the file does not name: 109 reactions and 87 genes.
The model file names no subsystems; reactions are grouped by the subsystem or pathway that their identifiers have in BiGG, VMH, KEGG or MetaCyc, so a group may be only a fragment of its pathway.

reaction | equation | compartment | EC | gene rule | PMID
1,3-propanediol dehydrogenase | 3-Hydroxypropanal + H+ + Nicotinamide adenine dinucleotide phosphate - reduced ⇌ 1,3-Propanediol + Nicotinamide adenine dinucleotide phosphate | cytosol | - | DEICAJGL_00633 | -
2-dehydro-D-gluconate reductase (NADH) | 2-Dehydro-D-gluconate + H+ + Nicotinamide adenine dinucleotide - reduced → D-Gluconate + Nicotinamide adenine dinucleotide | cytosol | - | DEICAJGL_05721 | -
2-dehydro-D-gluconate reductase (NADPH) | 2-Dehydro-D-gluconate + H+ + Nicotinamide adenine dinucleotide phosphate - reduced → D-Gluconate + Nicotinamide adenine dinucleotide phosphate | cytosol | 1.1.1.215 | DEICAJGL_05721 | -
2-Inosose dehydratase | 2-Inosose → D-2,3-Diketo 4-deoxy-epi-inositol + H2O | cytosol | 4.2.1.44 | DEICAJGL_04026 | -
Alpha-amylase | 1,4-alpha-D-glucan → Maltohexaose | cytosol | - | DEICAJGL_03546 | -
Maltodextrin glucosidase (maltohexaose) | H2O + Maltohexaose → D-Glucose + Maltopentaose | cytosol | 3.2.1.20 | DEICAJGL_00988 | -
Maltodextrin glucosidase (maltopentaose) | H2O + Maltopentaose → D-Glucose + Maltotetraose | cytosol | 3.2.1.20, 3.2.1.74 | DEICAJGL_00988 | -
Maltodextrin glucosidase (maltotetraose) | H2O + Maltotetraose → D-Glucose + Maltotriose | cytosol | - | DEICAJGL_00988 or DEICAJGL_02946 | -
Maltodextrin glucosidase (maltotriose) | H2O + Maltotriose → D-Glucose + Maltose | cytosol | 3.2.1.20 | DEICAJGL_00988 or DEICAJGL_02946 | -
Maltodextrin phosphorylase (maltoheptaose) | Maltoheptaose + Phosphate ⇌ D-Glucose 1-phosphate + Maltohexaose | cytosol | 2.4.1.1 | - | -
Phosphoglucomutase | D-Glucose 1-phosphate ⇌ D-Glucose 6-phosphate | cytosol | 5.4.2.2, 5.4.2.5, 5.4.2.8 | DEICAJGL_05144 | -
Alpha-amylase (periplasm) | 1,4-alpha-D-glucan → Maltohexaose | periplasm | - | DEICAJGL_02946 | -
Arbutin 6-phosphate glucohydrolase | Arbutin 6-phosphate + H2O → D-Glucose 6-phosphate + Hydroquinone | cytosol | 3.2.1.86 | DEICAJGL_00299 | -
Acetyl-CoA:acetoacetyl-CoA transferase | Acetoacetate + Acetyl-CoA → Acetoacetyl-CoA + Acetate | cytosol | 2.8.3.8, 2.8.3.9 | DEICAJGL_02164 or (DEICAJGL_02164 and DEICAJGL_02165) | -
N-acetylmuramate 6-phosphate hydrolase | N-acetylmuramate 6-phosphate + H2O → N-Acetyl-D-glucosamine 6-phosphate + D-Lactate | cytosol | 4.2.1.126 | DEICAJGL_04238 | -
N-acetylglucosamine-6-phosphate deacetylase | N-Acetyl-D-glucosamine 6-phosphate + H2O → Acetate + D-Glucosamine 6-phosphate | cytosol | 3.5.1.25 | DEICAJGL_01031 | -
Glucosamine-6-phosphate deaminase | D-Glucosamine 6-phosphate + H2O → D-Fructose 6-phosphate + Ammonium | cytosol | 3.5.99.6 | DEICAJGL_01030 | -
D-fructose 6-phosphate phosphatase | D-Fructose 6-phosphate + H2O → D-Fructose + Phosphate | cytosol | - | DEICAJGL_00111 or DEICAJGL_00947 or DEICAJGL_01028 | -
Hexokinase (D-fructose:ATP) | ATP + D-Fructose → ADP + D-Fructose 6-phosphate + H+ | cytosol | 2.7.1.1, 2.7.1.4 | - | -
Mannose-6-phosphate isomerase | D-Mannose 6-phosphate ⇌ D-Fructose 6-phosphate | cytosol | 5.3.1.8 | DEICAJGL_02402 or DEICAJGL_04470 | -
Sorbitol-6-phosphate dehydrogenase | Nicotinamide adenine dinucleotide + D-Sorbitol 6-phosphate ⇌ D-Fructose 6-phosphate + H+ + Nicotinamide adenine dinucleotide - reduced | cytosol | 1.1.1.140 | - | -
N-acetylmannosamine 6-phosphate epimerase | N-Acetyl-D-mannosamine 6-phosphate ⇌ N-Acetyl-D-glucosamine 6-phosphate | cytosol | 5.1.3.9 | - | -
Adenosine hydrolase | Adenosine + H2O → Adenine + D-Ribose | cytosol | 3.2.2.1, 3.2.2.7, 3.2.2.8 | DEICAJGL_00385 or DEICAJGL_01655 or DEICAJGL_02245 or DEICAJGL_03751 | -
Ribokinase | ATP + D-Ribose → ADP + H+ + Alpha-D-Ribose 5-phosphate | cytosol | 2.7.1.15 | DEICAJGL_03202 | -
Phosphopentomutase | Alpha-D-Ribose 1-phosphate ⇌ Alpha-D-Ribose 5-phosphate | cytosol | 5.4.2.2, 5.4.2.7 | - | -
Ribose 5-phosphate phosphatase | H2O + Alpha-D-Ribose 5-phosphate → Phosphate + D-Ribose | cytosol | - | DEICAJGL_00111 or DEICAJGL_01028 or DEICAJGL_04537 | -
Alcohol dehydrogenase (methanol) | Methanol + Nicotinamide adenine dinucleotide ⇌ Formaldehyde + H+ + Nicotinamide adenine dinucleotide - reduced | cytosol | 1.1.1.244 | - | -
Alcohol dehydrogenase (glycerol) | D-Glyceraldehyde + H+ + Nicotinamide adenine dinucleotide - reduced ⇌ Glycerol + Nicotinamide adenine dinucleotide | cytosol | 1.1.1.21, 1.1.1.72 | DEICAJGL_02138 or DEICAJGL_04275 or DEICAJGL_05270 | -
Glycerol kinase | ATP + Glycerol → ADP + Glycerol 3-phosphate + H+ | cytosol | 2.7.1.30 | DEICAJGL_03052 | -
Glycerol-3-phosphatase | Glycerol 3-phosphate + H2O → Glycerol + Phosphate | cytosol | 3.1.3.2, 3.1.3.21 | DEICAJGL_01028 or DEICAJGL_04537 | -
Aldehyde dehydrogenase (phenylacetaldehyde, NAD) | H2O + Nicotinamide adenine dinucleotide + Phenylacetaldehyde ⇌ 2 H+ + Nicotinamide adenine dinucleotide - reduced + Phenylacetic acid | cytosol | 1.2.1.39, 1.2.1.5 | DEICAJGL_02159 | -
Aldehyde dehydrogenase (propanal, NADP) | H2O + Nicotinamide adenine dinucleotide phosphate + Propanal → 2 H+ + Nicotinamide adenine dinucleotide phosphate - reduced + Propionate (n-C3:0) | cytosol | - | DEICAJGL_00633 | -
Acetate-CoA ligase (ADP-forming) | ATP + Coenzyme A + Propionate (n-C3:0) → ADP + Phosphate + Propanoyl-CoA | cytosol | 6.2.1.13 | DEICAJGL_01880 | -
2-methylcitrate synthase | H2O + Oxaloacetate + Propanoyl-CoA → 2-Methylcitrate + Coenzyme A + H+ | cytosol | 2.3.3.5 | DEICAJGL_02202 | -
2-methylcitrate dehydratase | 2-Methylcitrate → Cis-2-Methylaconitate + H2O | cytosol | 4.2.1.79 | - | -
2-methylisocitrate dehydratase | Cis-2-Methylaconitate + H2O ⇌ Methylisocitrate | cytosol | 4.2.1.99 | - | -
Methylisocitrate lyase | Methylisocitrate ⇌ Pyruvate + Succinate | cytosol | 4.1.3.30 | DEICAJGL_02204 or DEICAJGL_02975 | -
2-dehydro-3-deoxy-6-phosphogalactonate aldolase | 2-Dehydro-3-deoxy-D-galactonate 6-phosphate ⇌ Glyceraldehyde 3-phosphate + Pyruvate | cytosol | 4.1.2.21, 4.1.2.55 | - | -
Tagatose-bisphosphate aldolase | D-Tagatose 1,6-biphosphate ⇌ Dihydroxyacetone phosphate + Glyceraldehyde 3-phosphate | cytosol | 4.1.2.40 | DEICAJGL_04027 | -
Alkaline phosphatase | Dihydroxyacetone phosphate + H2O → Dihydroxyacetone + Phosphate | cytosol | 3.1.3.1, 3.1.3.2 | DEICAJGL_01098 or DEICAJGL_04410 or DEICAJGL_04547 | -
Dihydroxyacetone phosphotransferase | Dihydroxyacetone + Phosphoenolpyruvate → Dihydroxyacetone phosphate + Pyruvate | cytosol | 2.7.1.121 | DEICAJGL_03112 or (DEICAJGL_00359 and DEICAJGL_03114) | -
L-fuculose 1-phosphate aldolase | L-Fuculose 1-phosphate ⇌ Dihydroxyacetone phosphate + L-Lactaldehyde | cytosol | 4.1.2.17 | DEICAJGL_02797 | -
Lactaldehyde dehydrogenase | H2O + L-Lactaldehyde + Nicotinamide adenine dinucleotide → 2 H+ + L-Lactate + Nicotinamide adenine dinucleotide - reduced | cytosol | 1.2.1.22 | DEICAJGL_02159 or DEICAJGL_03748 or DEICAJGL_04038 or DEICAJGL_04788 | -
Lacaldehyde reductase (S-propane-1,2-diol forming) | H+ + L-Lactaldehyde + Nicotinamide adenine dinucleotide - reduced ⇌ (S)-Propane-1,2-diol + Nicotinamide adenine dinucleotide | cytosol | 1.1.1.77 | DEICAJGL_02094 | -
Propanoyl-CoA: succinate CoA-transferase | Propanoyl-CoA + Succinate → Propionate (n-C3:0) + Succinyl-CoA | cytosol | 2.8.3.1 | DEICAJGL_04101 | -
Propionate kinase | ADP + Propanoyl phosphate ⇌ ATP + Propionate (n-C3:0) | cytosol | 2.7.2.15 | DEICAJGL_06005 | -
Methylmalonyl-CoA mutase | Succinyl-CoA → (R)-Methylmalonyl-CoA | cytosol | 5.4.99.2 | - | -
Methylmalonyl-CoA epimerase | (R)-Methylmalonyl-CoA ⇌ (S)-Methylmalonyl-CoA | cytosol | 5.1.99.1 | DEICAJGL_04141 | -
Methylmalonyl-CoA decarboxylase | H+ + (S)-Methylmalonyl-CoA → CO2 + Propanoyl-CoA | cytosol | 4.1.1.41, 4.1.1.9 | - | -
Propanoyl-CoA:NADP+ 2-oxidoreductase | Nicotinamide adenine dinucleotide phosphate + Propanoyl-CoA ⇌ H+ + Nicotinamide adenine dinucleotide phosphate - reduced + Propenoyl-CoA | cytosol | 1.3.1.-, 1.3.1.84 | DEICAJGL_04275 | -
Phosphate acetyltransferase | Phosphate + Propanoyl-CoA → Coenzyme A + Propanoyl phosphate | cytosol | 2.3.1.222, 2.3.1.8 | DEICAJGL_00120 | -
Aldehyde dehydrogenase (butanal, NAD) | Butanal + H2O + Nicotinamide adenine dinucleotide → Butyrate (n-C4:0) + 2 H+ + Nicotinamide adenine dinucleotide - reduced | cytosol | - | DEICAJGL_03748 or DEICAJGL_04038 | -
Acetyl-CoA:butyrate-CoA transferase | Acetyl-CoA + Butyrate (n-C4:0) → Acetate + Butanoyl-CoA | cytosol | 2.8.3.8 | DEICAJGL_02164 or (DEICAJGL_02164 and DEICAJGL_02165) | -
Allantoate amidohydrolase | Allantoate + 2 H2O + 2 H+ → CO2 + 2 Ammonium + (-)-Ureidoglycolate | cytosol | 3.5.3.9 | DEICAJGL_02645 | -
Arginine deiminase | L-Arginine + H2O → L-Citrulline + Ammonium | cytosol | 3.5.3.6 | DEICAJGL_02823 | -
6-phospho-beta-glucosidase | 6-Phospho-beta-D-glucosyl-(1,4)-D-glucose + H2O → D-Glucose 6-phosphate + D-Glucose | cytosol | - | DEICAJGL_00299 | -
3,5-cyclic-nucleotide phosphodiesterase | Cyclic diguanosine monophosphate + H2O → 5-Phosphoguanylyl(3->5)guanosine + H+ | cytosol | - | DEICAJGL_00095 or DEICAJGL_00156 or DEICAJGL_02985 or DEICAJGL_03781 or DEICAJGL_04185 or DEICAJGL_04349 | -
Cytidine hydrolase | Cytidine + H2O → Cytosine + D-Ribose | cytosol | 3.2.2.3, 3.2.2.8 | DEICAJGL_00385 or DEICAJGL_01439 or DEICAJGL_01655 | -
2-Deoxy-5-Keto-D-gluconate kinase | ATP + 2-Deoxy-5-keto-D-gluconic acid → ADP + 2-Deoxy-5-keto-D-gluconic acid 6-phosphate + H+ | cytosol | 2.7.1.92 | - | -
2-Deoxy-5-keto-D-gluconate 6-phosphate aldolase | 2-Deoxy-5-keto-D-gluconic acid 6-phosphate → Dihydroxyacetone phosphate + Malonate semialdehyde | cytosol | 4.1.2.29 | - | -
Diacetylchitobiose-6-phosphate hydrolase | Diacetylchitobiose-6-phosphate + H2O → N-Acetyl-D-glucosamine 6-phosphate + N-Acetyl-D-glucosamine | cytosol | - | DEICAJGL_00300 | -
2-dehydro-3-deoxygluconokinase | 2-Dehydro-3-deoxy-D-gluconate + ATP → 2-Dehydro-3-deoxy-D-gluconate 6-phosphate + ADP + H+ | cytosol | 2.7.1.178, 2.7.1.45 | DEICAJGL_05821 | -
2,4-dihydroxyhept-2-ene-1,7-dioic acid aldolase | 2,4-Dihydroxyhept-2-enedioate → Pyruvate + Succinic semialdehyde | cytosol | 4.1.2.52 | - | -
2,5-diketo-D-gluconate reductase | 2,5-diketo-D-gluconate + H+ + Nicotinamide adenine dinucleotide phosphate - reduced → 2-Dehydro-L-gulonate + Nicotinamide adenine dinucleotide phosphate | cytosol | - | - | -
2-Dehydro-L-gulonate reductase to gluconate (NADH) | 2-Dehydro-L-gulonate + H+ + Nicotinamide adenine dinucleotide - reduced → D-Gluconate + Nicotinamide adenine dinucleotide | cytosol | - | DEICAJGL_05721 | -
2-Dehydro-L-gulonate reductase to gluconate (NADPH) | 2-Dehydro-L-gulonate + H+ + Nicotinamide adenine dinucleotide phosphate - reduced → D-Gluconate + Nicotinamide adenine dinucleotide phosphate | cytosol | - | DEICAJGL_05721 | -
2-dehydro-L-gulonate reductase (NADH) | 2-Dehydro-L-gulonate + H+ + Nicotinamide adenine dinucleotide - reduced → L-Idonate + Nicotinamide adenine dinucleotide | cytosol | - | DEICAJGL_05721 | -
L-idonate 5-dehydrogenase | 5-Dehydro-D-gluconate + H+ + Nicotinamide adenine dinucleotide - reduced ⇌ L-Idonate + Nicotinamide adenine dinucleotide | cytosol | 1.1.1.264, 1.1.1.366 | - | -
2-dehydro-L-gulonate reductase (NADPH) | 2-Dehydro-L-gulonate + H+ + Nicotinamide adenine dinucleotide phosphate - reduced → L-Idonate + Nicotinamide adenine dinucleotide phosphate | cytosol | - | DEICAJGL_05721 | -
2,5-diketo-D-gluconate reductase (NADH) | 2,5-diketo-D-gluconate + H+ + Nicotinamide adenine dinucleotide - reduced → 5-Dehydro-D-gluconate + Nicotinamide adenine dinucleotide | cytosol | - | DEICAJGL_05721 | -
2,5-diketo-D-gluconate reductase (NADPH) | 2,5-diketo-D-gluconate + H+ + Nicotinamide adenine dinucleotide phosphate - reduced → 5-Dehydro-D-gluconate + Nicotinamide adenine dinucleotide phosphate | cytosol | 1.1.1.215 | DEICAJGL_05721 | -
Deoxyribokinase | ATP + Deoxyribose → 2-Deoxy-D-ribose 5-phosphate + ADP + H+ | cytosol | 2.7.1.15 | DEICAJGL_03202 | -
Deoxyribose-phosphate aldolase | 2-Deoxy-D-ribose 5-phosphate → Acetaldehyde + Glyceraldehyde 3-phosphate | cytosol | 4.1.2.4 | DEICAJGL_04125 | -
Aldehyde dehydrogenase (acetaldehyde, NAD) | Acetaldehyde + H2O + Nicotinamide adenine dinucleotide → Acetate + 2 H+ + Nicotinamide adenine dinucleotide - reduced | cytosol | 1.2.1.3, 1.2.1.5 | DEICAJGL_02159 or DEICAJGL_03748 or DEICAJGL_04038 or DEICAJGL_04788 | -
Aldehyde dehydrogenase (acetaldehyde, NADP) | Acetaldehyde + H2O + Nicotinamide adenine dinucleotide phosphate → Acetate + 2 H+ + Nicotinamide adenine dinucleotide phosphate - reduced | cytosol | 1.2.1.-, 1.2.1.4, 1.2.1.5 | DEICAJGL_00633 or DEICAJGL_01543 or DEICAJGL_04302 | -
D-fructose 1-phosphate phosphatase | D-Fructose 1-phosphate + H2O → D-Fructose + Phosphate | cytosol | - | DEICAJGL_00111 or DEICAJGL_01028 | -
Beta-fructofuranosidase | H2O + Sucrose 6-phosphate → D-Fructose + D-Glucose 6-phosphate | cytosol | 3.2.1.26 | - | -
Fructose-1-phosphate kinase | ATP + D-Fructose 1-phosphate → ADP + D-Fructose 1,6-bisphosphate + H+ | cytosol | 2.7.1.56 | DEICAJGL_00631 | -
Galactonate dehydratase | D-Galactonate → 2-Dehydro-3-deoxy-D-galactonate + H2O | cytosol | 4.2.1.140, 4.2.1.6 | - | -
2-dehydro-3-deoxygalactonokinase | 2-Dehydro-3-deoxy-D-galactonate + ATP → 2-Dehydro-3-deoxy-D-galactonate 6-phosphate + ADP + H+ | cytosol | 2.7.1.178, 2.7.1.58 | - | -
Gamma-glutamyl-gamma-aminobutyric acid hydrolase | Gamma-glutamyl-gamma aminobutyric acid + H2O → 4-Aminobutanoate + L-Glutamate | cytosol | 3.5.1.94 | DEICAJGL_05575 | -
Gamma glutamyl putrescine synthase | ATP + L-Glutamate + Putrescine → ADP + Gamma-glutamyl-putrescine + H+ + Phosphate | cytosol | 6.3.1.11 | - | -
Gamma glutamyl putrescine oxidase | Gamma-glutamyl-putrescine + H2O + O2 → Gamma-glutamyl-gamma-butyraldehyde + Hydrogen peroxide + Ammonium | cytosol | - | - | -
Glycine transaminase | L-Glutamate + Glyoxylate → 2-Oxoglutarate + Glycine | cytosol | 2.6.1.4, 2.6.1.44 | DEICAJGL_01976 | -
Galactitol-1-phosphate dehydrogenase | Galactitol 1-phosphate + Nicotinamide adenine dinucleotide ⇌ H+ + Nicotinamide adenine dinucleotide - reduced + D-Tagatose 6-phosphate | cytosol | 1.1.1.251 | DEICAJGL_01835 | -
Phosphofructokinase | ATP + D-Tagatose 6-phosphate → ADP + H+ + D-Tagatose 1,6-biphosphate | cytosol | 2.7.1.11, 2.7.1.144, 2.7.1.56 | DEICAJGL_03342 | -
Hydroxypyruvate isomerase | Hydroxypyruvate ⇌ 2-Hydroxy-3-oxopropanoate | cytosol | 5.3.1.22 | - | -
Tartronate semialdehyde reductase | 2-Hydroxy-3-oxopropanoate + H+ + Nicotinamide adenine dinucleotide - reduced ⇌ (R)-Glycerate + Nicotinamide adenine dinucleotide | cytosol | 1.1.1.60 | DEICAJGL_02206 | -
Hydroxypyruvate reductase (NADH) | H+ + Hydroxypyruvate + Nicotinamide adenine dinucleotide - reduced → (R)-Glycerate + Nicotinamide adenine dinucleotide | cytosol | 1.1.1.26, 1.1.1.29, 1.1.1.81 | DEICAJGL_05669 or DEICAJGL_05721 | -
Hydroxypyruvate reductase (NADPH) | H+ + Hydroxypyruvate + Nicotinamide adenine dinucleotide phosphate - reduced → (R)-Glycerate + Nicotinamide adenine dinucleotide phosphate | cytosol | 1.1.1.79, 1.1.1.81 | DEICAJGL_05721 | -
Acetyl-CoA:hexanoate-CoA transferase | Acetyl-CoA + Hexanoate (n-C6:0) → Acetate + Hexanoyl-CoA (n-C6:0CoA) | cytosol | 2.8.3.8 | DEICAJGL_02164 | -
Ketoinositol reductase | 2-Inosose + H+ + Nicotinamide adenine dinucleotide phosphate - reduced → Myo-Inositol + Nicotinamide adenine dinucleotide phosphate | cytosol | - | DEICAJGL_04022 | -
Myo-Inositol:oxygen oxidoreductase | Myo-Inositol + O2 ⇌ D-Glucuronate + H2O + H+ | cytosol | 1.13.99.1 | - | -
B-galactosidase | H2O + Lactose → D-Galactose + D-Glucose | periplasm | 3.2.1.108, 3.2.1.23 | - | -
Maltodextrin glucosidase (maltoheptaose) | H2O + Maltoheptaose → D-Glucose + Maltohexaose | cytosol | 3.2.1.20 | DEICAJGL_00988 | -
2-Oxobutanoate formate lyase | 2-Oxobutanoate + Coenzyme A → Formate + Propanoyl-CoA | cytosol | 2.3.1.54 | DEICAJGL_02910 | -
2-oxopent-4-enoate hydratase | H2O + 2-Oxopent-4-enoate → 4-Hydroxy-2-oxopentanoate | cytosol | 4.2.1.80 | - | -
4-hydroxy-2-oxopentanoate aldolase | 4-Hydroxy-2-oxopentanoate → Acetaldehyde + Pyruvate | cytosol | 4.1.2.n4, 4.1.3.39 | - | -
Phosphoglycolate phosphatase | 2-Phosphoglycolate + H2O → Glycolate + Phosphate | cytosol | 3.1.3.18 | DEICAJGL_00350 or DEICAJGL_02092 or DEICAJGL_02105 or DEICAJGL_03905 or DEICAJGL_05361 or DEICAJGL_05363 | -
Phosphomannomutase | D-Mannose 1-phosphate ⇌ D-Mannose 6-phosphate | cytosol | 5.4.2.8 | DEICAJGL_04470 or DEICAJGL_05705 | -
Mannose 6-phosphate phosphatase | H2O + D-Mannose 6-phosphate → D-Mannose + Phosphate | cytosol | - | DEICAJGL_00111 or DEICAJGL_00947 or DEICAJGL_01028 | -
Hexokinase (D-mannose:ATP) | ATP + D-Mannose → ADP + H+ + D-Mannose 6-phosphate | cytosol | 2.7.1.1, 2.7.1.7 | DEICAJGL_02861 | -
Sucrose hydrolyzing enzyme | H2O + Sucrose → D-Fructose + D-Glucose | cytosol | 2.4.1.10, 2.4.1.4, 2.4.1.9, 3.2.1.10, 3.2.1.20, 3.2.1.26, 3.2.1.48 | DEICAJGL_00988 | -
Trehalose-6-phosphate hydrolase | H2O + Alpha,alpha'-Trehalose 6-phosphate → D-Glucose 6-phosphate + D-Glucose | cytosol | 3.2.1.122, 3.2.1.93 | DEICAJGL_00988 or DEICAJGL_02946 or DEICAJGL_03230 | -
UDPglucose 4-epimerase | UDPglucose ⇌ UDPgalactose | cytosol | 5.1.3.2 | DEICAJGL_00057 or DEICAJGL_00663 or DEICAJGL_02907 or DEICAJGL_03516 or DEICAJGL_06015 | -
Uridine hydrolase | H2O + Uridine → D-Ribose + Uracil | cytosol | 3.2.2.3 | DEICAJGL_00385 or DEICAJGL_01439 or DEICAJGL_01655 | -
Acyl-CoA dehydrogenase (pentanoyl-CoA) | Flavin adenine dinucleotide oxidized + Pentanoyl-CoA ⇌ Flavin adenine dinucleotide reduced + Pent-2-enoyl-CoA | cytosol | - | - | -
Xylose isomerase | D-Xylose ⇌ D-Xylulose | cytosol | 5.3.1.5 | - | -
Xylulokinase | ATP + D-Xylulose → ADP + H+ + D-Xylulose 5-phosphate | cytosol | 2.7.1.17 | DEICAJGL_03642 | -

Genes: DEICAJGL_00633, DEICAJGL_05721, DEICAJGL_04026, DEICAJGL_03546, DEICAJGL_02946, DEICAJGL_00299, DEICAJGL_02164, DEICAJGL_02165, DEICAJGL_01880, DEICAJGL_04238, DEICAJGL_00385, DEICAJGL_01655, DEICAJGL_02245, DEICAJGL_03751, DEICAJGL_01031, DEICAJGL_02138, DEICAJGL_04275, DEICAJGL_05270, DEICAJGL_02159, DEICAJGL_03748, DEICAJGL_04038, DEICAJGL_04788, DEICAJGL_01543, DEICAJGL_04302, DEICAJGL_01098, DEICAJGL_04410, DEICAJGL_04547, DEICAJGL_02645, DEICAJGL_02823, DEICAJGL_00095, DEICAJGL_00156, DEICAJGL_02985, DEICAJGL_03781, DEICAJGL_04185, DEICAJGL_04349, DEICAJGL_01439, DEICAJGL_00300, DEICAJGL_05821, DEICAJGL_03112, DEICAJGL_00359, DEICAJGL_03114, DEICAJGL_03202, DEICAJGL_04125, DEICAJGL_00111, DEICAJGL_01028, DEICAJGL_00947, DEICAJGL_02797, DEICAJGL_00631, DEICAJGL_04537, DEICAJGL_01030, DEICAJGL_05575, DEICAJGL_01835, DEICAJGL_03052, DEICAJGL_01976, DEICAJGL_02861, DEICAJGL_05669, DEICAJGL_04022, DEICAJGL_02094, DEICAJGL_02402, DEICAJGL_04470, DEICAJGL_02204, DEICAJGL_02975, DEICAJGL_02202, DEICAJGL_00988, DEICAJGL_04141, DEICAJGL_02910, DEICAJGL_03342, DEICAJGL_00350, DEICAJGL_02092, DEICAJGL_02105, DEICAJGL_03905, DEICAJGL_05361, DEICAJGL_05363, DEICAJGL_05144, DEICAJGL_05705, DEICAJGL_06005, DEICAJGL_04101, DEICAJGL_00120, DEICAJGL_04027, DEICAJGL_03230, DEICAJGL_02206, DEICAJGL_00057, DEICAJGL_00663, DEICAJGL_02907, DEICAJGL_03516, DEICAJGL_06015, DEICAJGL_03642

Subsystem: Alternate Carbon Metabolism